Pathway: Two-component system - Francisella tularensis subsp. tularensis NE061598
KEGG pathway ftr02020
Organism: Francisella tularensis subsp. tularensis NE061598 (Prokaryotes > Bacteria > other Gammaproteobacteria > Francisella)
Genes are placed on KEGG's reference pathway by orthology. The organism may not use every step.
Class: Environmental Information Processing > Signal transduction

Two-component signal transduction systems enable bacteria to sense, respond, and adapt to changes in their environment or in their intracellular state. Each two-component system consists of a sensor protein-histidine kinase (HK) and a response regulator (RR). In the prototypical two-component pathway, the sensor HK phosphorylates its own conserved His residue in response to a signal(s) in the environment. Subsequently, the phosphoryl group of HK is transferred onto a specific Asp residue on the RR. The activated RR can then effect changes in cellular physiology, often by regulating gene expression. Two-component pathways thus often enable cells to sense and respond to stimuli by inducing changes in transcription.

[Interactions and regulation (reference wiring, genes placed by orthology)]
L-Noradrenaline/L-Adrenaline activates NE061598_00525 [qseC].
NE061598_00525 [qseC] activates NE061598_08735 [qseB] by phosphorylation.
Potassium cation activates NE061598_10110 [kdpD].
L-Noradrenaline/L-Adrenaline is linked to NE061598_00525 [qseC] (relation type not given).

[Genes]
NE061598_00525: sensor histidine kinase [K07645; EC 2.7.13.3]
NE061598_08735: Two-component response regulator [K07666]
NE061598_10110: two component sensor protein kdpD [K07646; EC 2.7.13.3]
NE061598_10120: Potassium-transporting ATPase
NE061598_10115: potassium-transporting ATPase
